Streptomyces venezuelae (jmcamza/biotech-strains-gems): Tyrosine metabolism
Organism: Streptomyces venezuelae
8 reactions and 7 genes.
The model file names no subsystems; reactions are grouped by the subsystem or pathway that their identifiers have in BiGG, VMH, KEGG or MetaCyc, so a group may be only a fragment of its pathway.

1. 4 Hydroxyphenylpyruvateoxygen oxidoreductase (34HPPOR), EC 1.13.11.27
   3-(4-Hydroxyphenyl)pyruvate + O2 → CO2 + Homogentisate  (cytosol)
   Genes: WP_055643234.1 or WP_079037843.1

2. Homogentisateoxygen 1 2 oxidoreductase  decyclizing (HGNTOR), EC 1.13.11.5
   O2 + Homogentisate → H+ + 4 Maleylacetoacetate  (cytosol)
   Genes: WP_055644381.1

3. Maleylacetoacetate isomerase (MACACI), EC 5.2.1.2
   4 Maleylacetoacetate → 4 Fumarylacetoacetate  (cytosol)

4. Fumarylacetoacetase (FUMAC), EC 3.7.1.2
   H2O + 4 Fumarylacetoacetate → Acetoacetate + Fumarate + H+  (cytosol)
   Genes: WP_055641920.1

5. 5 carboxymethyl 2 hydroxymuconate delta isomerase (5CM2HMUDI), EC 5.3.3.10
   5-Carboxymethyl-2-hydroxymuconate → 5-Carboxy-2-oxohept-3-enedioate  (cytosol)

6. 5 carboxy 2 oxohept 3 enedioate decarboxylation (5C2O3EDDC)
   H+ + 5-Carboxy-2-oxohept-3-enedioate → CO2 + 2-Hydroxyhepta-2-4-dienedioate  (cytosol)

7. 2-hydroxyhepta-2,4-diene-1,7-dioate isomerase (HHDDI)
   2-Hydroxyhepta-2-4-dienedioate ⇌ 2-Oxohept-3-ene-1,7-dioate  (cytosol)
   Genes: WP_055643288.1

8. 2-oxo-hept-3-ene-1,7-dioate hydratase (OHEDH), EC 4.2.1.-
   H2O + 2-Oxohept-3-ene-1,7-dioate → 2,4-Dihydroxyhept-2-enedioate  (cytosol)
   Genes: WP_055639545.1 or WP_055644099.1